# Terpenoid backbone biosynthesis - Faecalibacterium duncaniae JCM 31915
KEGG pathway fdu00900
Organism: Faecalibacterium duncaniae JCM 31915 (Prokaryotes > Bacteria > Clostridia > Faecalibacterium)
Genes are placed on KEGG's reference pathway by orthology. The organism may not use every step.
Class: Metabolism > Metabolism of terpenoids and polyketides

Terpenoids, also known as isoprenoids, are a large class of natural products consisting of isoprene (C5) units. There are two biosynthetic pathways, the mevalonate pathway and the non-mevalonate pathway or the MEP/DOXP pathway, for the terpenoid building blocks: isopentenyl diphosphate (IPP) and dimethylallyl diphosphate (DMAPP). The action of prenyltransferases then generates higher-order building blocks: geranyl diphosphate (GPP), farsenyl diphosphate (FPP), and geranylgeranyl diphosphate (GGPP), which are the precursors of monoterpenoids (C10), sesquiterpenoids (C15), and diterpenoids (C20), respectively. Condensation of these building blocks gives rise to the precursors of sterols (C30) and carotenoids (C40). The MEP/DOXP pathway is absent in higher animals and fungi, but in green plants the MEP/DOXP and mevalonate pathways co-exist in separate cellular compartments. The MEP/DOXP pathway, operating in the plastids, is responsible for the formation of essential oil monoterpenes and linalyl acetate, some sesquiterpenes, diterpenes, and carotenoids and phytol. The mevalonate pathway, operating in the cytosol, gives rise to triterpenes, sterols, and most sesquiterpenes.

C5 isoprenoid biosynthesis, non-mevalonate pathway (module M00096, partly present)
(1) D-Glyceraldehyde 3-phosphate + Pyruvate <=> 1-Deoxy-D-xylulose 5-phosphate. Pyruvate + D-Glyceraldehyde 3-phosphate <=> 1-Deoxy-D-xylulose 5-phosphate + CO2 (R05636, EC 2.2.1.7). Catalysed by 1-deoxy-D-xylulose-5-phosphate synthase: dxs (GXM22_07515).
(2) 1-Deoxy-D-xylulose 5-phosphate => 2-C-Methyl-D-erythritol 4-phosphate. 2-C-Methyl-D-erythritol 4-phosphate + NADP+ <=> 1-Deoxy-D-xylulose 5-phosphate + NADPH + H+ (R05688, EC 1.1.1.267). Catalysed by 1-deoxy-D-xylulose-5-phosphate reductoisomerase: GXM22_06240.
(3) 2-C-Methyl-D-erythritol 4-phosphate => 4-(Cytidine 5'-diphospho)-2-C-methyl-D-erythritol. 2-C-Methyl-D-erythritol 4-phosphate + CTP <=> 4-(Cytidine 5'-diphospho)-2-C-methyl-D-erythritol + Diphosphate (R05633, EC 2.7.7.60). Catalysed by 2-C-methyl-D-erythritol 4-phosphate cytidylyltransferase / 2-C-methyl-D-erythritol 2,4-cyclodiphosphate synthase: GXM22_04960.
(4) 4-(Cytidine 5'-diphospho)-2-C-methyl-D-erythritol => 2-Phospho-4-(cytidine 5'-diphospho)-2-C-methyl-D-erythritol. 4-(Cytidine 5'-diphospho)-2-C-methyl-D-erythritol + ATP <=> 2-Phospho-4-(cytidine 5'-diphospho)-2-C-methyl-D-erythritol + ADP (R05634, EC 2.7.1.148). Catalysed by 4-diphosphocytidyl-2-C-methyl-D-erythritol kinase: ispE (GXM22_03655).
(5) 2-Phospho-4-(cytidine 5'-diphospho)-2-C-methyl-D-erythritol => 2-C-Methyl-D-erythritol 2,4-cyclodiphosphate. 2-Phospho-4-(cytidine 5'-diphospho)-2-C-methyl-D-erythritol <=> 2-C-Methyl-D-erythritol 2,4-cyclodiphosphate + CMP (R05637, EC 4.6.1.12). Catalysed by 2-C-methyl-D-erythritol 4-phosphate cytidylyltransferase / 2-C-methyl-D-erythritol 2,4-cyclodiphosphate synthase: GXM22_04960.
(6) 2-C-Methyl-D-erythritol 2,4-cyclodiphosphate => 1-Hydroxy-2-methyl-2-butenyl 4-diphosphate. 2-C-Methyl-D-erythritol 2,4-cyclodiphosphate + 2 Reduced ferredoxin <=> 1-Hydroxy-2-methyl-2-butenyl 4-diphosphate + H2O + 2 Oxidized ferredoxin (R08689, EC 1.17.7.1). Catalysed by (E)-4-hydroxy-3-methylbut-2-enyl-diphosphate synthase: ispG (GXM22_06250). Alternatively: 1-Hydroxy-2-methyl-2-butenyl 4-diphosphate + H2O + Oxidized flavodoxin <=> 2-C-Methyl-D-erythritol 2,4-cyclodiphosphate + Reduced flavodoxin (R10859, EC 1.17.7.3). Catalysed by (E)-4-hydroxy-3-methylbut-2-enyl-diphosphate synthase: ispG.
(7) 1-Hydroxy-2-methyl-2-butenyl 4-diphosphate => Isopentenyl diphosphate. Reaction R05884. No gene is listed for this step.
(8) Isopentenyl diphosphate <=> Dimethylallyl diphosphate. Reaction R01123. No gene is listed for this step.

C10-C20 isoprenoid biosynthesis, bacteria (module M00364, partly present)
(1) Dimethylallyl diphosphate + Isopentenyl diphosphate => Geranyl diphosphate. Dimethylallyl diphosphate + Isopentenyl diphosphate <=> Diphosphate + Geranyl diphosphate (R01658, EC 2.5.1.1). Catalysed by geranylgeranyl diphosphate synthase, type II: GXM22_07505.
(2) Geranyl diphosphate + Isopentenyl diphosphate => trans,trans-Farnesyl diphosphate. Geranyl diphosphate + Isopentenyl diphosphate <=> Diphosphate + trans,trans-Farnesyl diphosphate (R02003, EC 2.5.1.10). Catalysed by geranylgeranyl diphosphate synthase, type II: GXM22_07505.
(3) trans,trans-Farnesyl diphosphate + Isopentenyl diphosphate => Geranylgeranyl diphosphate. trans,trans-Farnesyl diphosphate + Isopentenyl diphosphate <=> Diphosphate + Geranylgeranyl diphosphate (R02061, EC 2.5.1.29). Catalysed by geranylgeranyl diphosphate synthase, type II: GXM22_07505.

Further reactions
* Acetyl-CoA <=> Acetoacetyl-CoA. 2 Acetyl-CoA <=> CoA + Acetoacetyl-CoA (R00238, EC 2.3.1.9). Catalysed by acetyl-CoA C-acetyltransferase: GXM22_07060.
* trans,trans-Farnesyl diphosphate => di-trans,poly-cis-Undecaprenyl diphosphate. trans,trans-Farnesyl diphosphate + 8 Isopentenyl diphosphate <=> di-trans,poly-cis-Undecaprenyl diphosphate + 8 Diphosphate (R06447, EC 2.5.1.31). Catalysed by undecaprenyl diphosphate synthase: uppS (GXM22_06230).

Compounds on the reference map, across all species
Pyruvate; Acetyl-CoA; D-Glyceraldehyde 3-phosphate; Isopentenyl diphosphate; Dimethylallyl diphosphate; Acetoacetyl-CoA; Geranyl diphosphate; Geranylgeranyl diphosphate; (S)-3-Hydroxy-3-methylglutaryl-CoA; (R)-Mevalonate; trans,trans-Farnesyl diphosphate; (R)-5-Phosphomevalonate; (2E,6E)-Farnesol; (R)-5-Diphosphomevalonate; all-trans-Hexaprenyl diphosphate; cis-1,4-Polyisoprene; 2-trans,6-trans-Farnesal; all-trans-Nonaprenyl diphosphate; all-trans-Octaprenyl diphosphate; all-trans-Heptaprenyl diphosphate; Protein C-terminal S-farnesyl-L-cysteine; di-trans,poly-cis-Undecaprenyl diphosphate; Protein C-terminal S-farnesyl-L-cysteine methyl ester; Phytyl diphosphate; ditrans,polycis-Polyprenyl diphosphate; Polyprenol; 2-C-Methyl-D-erythritol 4-phosphate; 4-(Cytidine 5'-diphospho)-2-C-methyl-D-erythritol; 2-Phospho-4-(cytidine 5'-diphospho)-2-C-methyl-D-erythritol; 1-Deoxy-D-xylulose 5-phosphate; 2-C-Methyl-D-erythritol 2,4-cyclodiphosphate; 1-Hydroxy-2-methyl-2-butenyl 4-diphosphate; Isoprene; 2-cis,6-trans-Farnesyl diphosphate; all-trans-Decaprenyl diphosphate; trans,octacis-Decaprenyl diphosphate; Farnesylcysteine; 2-cis,6-cis-Farnesyl diphosphate; tritrans,heptacis-Undecaprenyl diphosphate; trans,polycis-Polyprenyl diphosphate; S-Farnesyl protein; trans,trans-Farnesyl phosphate; Isopentenyl phosphate; (R)-Mevalonate 3-phosphate; (R)-Mevalonate 3,5-bisphosphate; trans-Anhydromevalonate 5-phosphate

Related pathways
* Glycolysis / Gluconeogenesis; Cysteine and methionine metabolism
